Achromobacter xylosoxidans GCA_001276315.1 (cristalzucsd/Achromobacter_xylosoxidans): Alanine and Aspartate Metabolism
Organism: Achromobacter xylosoxidans
9 reactions and 8 genes.
The model file names no subsystems; reactions are grouped by the subsystem or pathway that their identifiers have in BiGG, VMH, KEGG or MetaCyc, so a group may be only a fragment of its pathway.

- L-Alanine <-> D-Alanine in the cytoplasm. Alanine racemase (EC 5.1.1.1), encoded by G_KOQ60922__46__1 or G_KOQ53755__46__1. Rhea 20252, 20251; KEGG R00401; MetaNetX MNXR95693.
- H2O + D-Alanine + FAD -> FADH2 + Ammonium + Pyruvate in the cytoplasm. D-Amino acid dehydrogenase (EC 1.4.99.1), encoded by G_KOQ60110__46__1. MetaNetX MNXR97073.
- 2-Oxoglutarate + L-Alanine <-> L-Glutamate + Pyruvate in the cytoplasm. L-alanine transaminase (EC 2.6.1.2), encoded by G_KOQ59955__46__1. Rhea 19453, 19455; KEGG R00258; MetaNetX MNXR95698.
- 2-Oxoglutarate + L-Aspartate <-> L-Glutamate + Oxaloacetate in the cytoplasm. Aspartate transaminase (EC 2.6.1.1), encoded by G_KOQ55644__46__1 or G_KOQ55644__46__1. Rhea 21824, 21827; KEGG R00355; MetaNetX MNXR96079.
- H2O + L-Asparagine -> Ammonium + L-Aspartate in the periplasm. L-asparaginase (EC 3.5.1.38, 3.5.5.4, 3.5.1.1), encoded by G_KOQ56495__46__1. Rhea 21017, 21019; KEGG R00485; MetaNetX MNXR96056.
- L-Aspartate -> Ammonium + Fumarate in the cytoplasm. L-aspartase (EC 4.3.1.1), encoded by G_KOQ58991__46__1. Rhea 16603, 16604; KEGG R00490; MetaNetX MNXR96099.
- H2O + L-Asparagine -> L-Aspartate + Ammonium in the cytoplasm. L-asparaginase (EC 3.5.1.38, 3.5.5.4, 3.5.1.1), encoded by G_KOQ56495__46__1. Rhea 21017, 21019; KEGG R00485; MetaNetX MNXR96056.
- L-Aspartate + Ammonium + ATP -> H+ + Diphosphate + AMP + L-Asparagine in the cytoplasm. Asparagine synthetase (EC 6.3.1.1, 6.3.5.4), encoded by G_KOQ54744__46__1. Rhea 11372, 11375; KEGG R00483; MetaNetX MNXR96060.
- L-Aspartate + ATP + L-Glutamine + H2O -> H+ + Diphosphate + L-Glutamate + AMP + L-Asparagine in the cytoplasm. Asparagine synthase (glutamine-hydrolysing) (EC 6.3.5.4), encoded by G_KOQ54744__46__1. Rhea 12231, 12229; KEGG R00578; MetaNetX MNXR96059.